2702.422 (emmamglass/bacterialvaginosis_interactions): genome-scale metabolic model of Gardnerella vaginalis
File 2702.422.sbml in the GitHub repository emmamglass/bacterialvaginosis_interactions.

The model has 785 reactions, 863 metabolites and 421 genes. Metabolites by compartment: cytosol 792, extracellular 71.
The model file names no subsystems; reactions are grouped by the subsystem or pathway that their identifiers have in BiGG, VMH, KEGG or MetaCyc, so a group may be only a fragment of its pathway.

Subsystems (reactions, genes):
- Reactions with no subsystem: 90, 50
- Exchange and demand reactions: 72, 0
- Transport: 63, 0
- Purine metabolism: 60, 52
- Pyrimidine metabolism: 35, 33
- Fatty acid biosynthesis: 33, 6
- Metabolism of xenobiotics by cytochrome P450: 20, 2
- Glycolysis / Gluconeogenesis: 18, 29
- Pentose phosphate pathway: 16, 23
- Cysteine and methionine metabolism: 15, 16
- Phenylalanine, tyrosine and tryptophan biosynthesis: 14, 14
- Arginine and proline metabolism: 14, 12
- One carbon pool by folate: 14, 9
- Starch and sucrose metabolism: 13, 19
- Amino sugar and nucleotide sugar metabolism: 12, 13
- Glycine, serine and threonine metabolism: 12, 12
- Nicotinate and nicotinamide metabolism: 12, 13
- Biosynthesis of unsaturated fatty acids: 11, 2
- Porphyrin and chlorophyll metabolism: 10, 11
- Folate biosynthesis: 9, 5
- Alanine, aspartate and glutamate metabolism: 9, 13
- Pantothenate and CoA biosynthesis: 9, 7
- Terpenoid backbone biosynthesis: 9, 6
- Pentose and glucuronate interconversions: 8, 8
- Fructose and mannose metabolism: 8, 8
- Peptidoglycan biosynthesis: 8, 6
- Ubiquinone and other terpenoid-quinone biosynthesis: 7, 4
- Glycerophospholipid metabolism: 7, 6
- Thiamine metabolism: 7, 6
- Drug metabolism - other enzymes: 6, 5
- Glycerolipid metabolism: 6, 7
- Streptomycin biosynthesis: 6, 10
- Galactose metabolism: 6, 18
- Phenylalanine metabolism: 6, 9
- Sphingolipid metabolism: 6, 8
- Propanoate metabolism: 5, 6
- Tyrosine metabolism: 5, 5
- Drug metabolism - cytochrome P450: 4, 2
- Selenocompound metabolism: 4, 11
- Aminobenzoate degradation: 4, 4
- Valine, leucine and isoleucine degradation: 4, 3
- Pyruvate metabolism: 4, 4
- Riboflavin metabolism: 4, 3
- Primary bile acid biosynthesis: 4, 1
- Glyoxylate and dicarboxylate metabolism: 3, 4
- Carbon fixation in photosynthetic organisms: 3, 4
- Taurine and hypotaurine metabolism: 3, 2
- Valine, leucine and isoleucine biosynthesis: 3, 3
- D-Glutamine and D-glutamate metabolism: 3, 4
- Lysine biosynthesis: 3, 5
- Nitrogen metabolism: 3, 5
- Vitamin B6 metabolism: 3, 2
- molybdenum cofactor biosynthesis: 2, 4
- Citrate cycle (TCA cycle): 2, 3
- Aminoacyl-tRNA biosynthesis: 2, 4
- Chloroalkane and chloroalkene degradation: 2, 3
- Naphthalene degradation: 2, 2
- Fatty Acid Degradation: 2, 3
- Tryptophan metabolism: 2, 3
- D-Alanine metabolism: 2, 5
- Methane metabolism: 2, 2
- Biotin metabolism: 2, 2
- Butanoate metabolism: 2, 2
- Fatty acid elongation: 2, 2
- Sulfur metabolism: 2, 1
- Cyanoamino acid metabolism: 2, 2
- Inositol phosphate metabolism: 2, 1
- Glutathione metabolism: 2, 1
- archaetidylserine and archaetidylethanolamine biosynthesis: 2, 0
- pyoverdine I biosynthesis: 2, 0
- Carotenoid biosynthesis: 2, 0
- hypotaurine degradation: 2, 0
- Biosynthesis of ansamycins: 1, 2
- superpathway of seleno-compound metabolism: 1, 2
- S-methyl-5'-thioadenosine degradation III: 1, 1
- Histidine metabolism: 1, 1
- Retinol metabolism: 1, 1
- Styrene degradation: 1, 2
- Synthesis and degradation of ketone bodies: 1, 1
- Steroid hormone biosynthesis: 1, 1
- ribose phosphorylation: 1, 1
- lactose degradation II: 1, 5
- Glycosphingolipid biosynthesis - ganglio series: 1, 4
- Ascorbate and aldarate metabolism: 1, 1
- Phenylpropanoid biosynthesis: 1, 2
- glycerol degradation V: 1, 1
- Butirosin and neomycin biosynthesis: 1, 1
- enterobacterial common antigen biosynthesis: 1, 1
- Limonene and pinene degradation: 1, 1
- Caprolactam degradation: 1, 1
- cyanate degradation: 1, 1
- Chlorocyclohexane and chlorobenzene degradation: 1, 1
- phenazine-1-carboxylate biosynthesis: 1, 1
- indole-3-acetate degradation: 1, 0
- superpathway of ergosterol biosynthesis I: 1, 0
- assimilatory sulfate reduction II: 1, 0
- cellulose degradation I (cellulosome): 1, 0
- L-methionine biosynthesis IV (archaea): 1, 0
- poly(ribitol phosphate) wall teichoic acid biosynthesis I (B. subtilis): 1, 0
- L-proline biosynthesis II (from arginine): 1, 0
- fructoselysine and psicoselysine degradation: 1, 0
- 1,3-propanediol biosynthesis (engineered): 1, 0
- hydrogen production I: 1, 0
- iron reduction and absorption: 1, 0

Biomass reaction Biomass Reaction: 0.4 Protein biosynthesis + 0.15 RNA transcription + 0.05 DNA replication + 0.05 Lipid + 0.2 Cell Wall polymer + 0.2 Cofactor Pool + 20 H2O + 20 ATP => Biomass + 20 ADP + 20 Phosphate